A KEGG organism pathway
Organism: Campylobacter showae (Prokaryotes > Bacteria > Campylobacterota > Campylobacter) (part 2 of 5)
Projected from a reference pathway through KEGG orthologs, so not all of it need apply to this organism.

Reaction sequence 12
4. 1-(2-Carboxyphenylamino)-1-deoxy-D-ribulose 5-phosphate <=> Indoleglycerol phosphate. 1-(2-Carboxyphenylamino)-1-deoxy-D-ribulose 5-phosphate <=> Indoleglycerol phosphate + CO2 + H2O (R03508, EC 4.1.1.48). Catalysed by indole-3-glycerol phosphate synthase: trpC (CSHOW_1088).
5. Indoleglycerol phosphate <=> L-Tryptophan. L-Serine + Indoleglycerol phosphate <=> L-Tryptophan + D-Glyceraldehyde 3-phosphate + H2O (R02722, EC 4.2.1.20). Catalysed by tryptophan synthase alpha chain: trpA (CSHOW_0306); tryptophan synthase beta chain: trpB (CSHOW_0307).

Reaction sequence 13
1. L-Aspartate <=> 4-Phospho-L-aspartate. Reaction R00480 (lysC), as in step 1 of reaction sequence 8.
2. 4-Phospho-L-aspartate <=> L-Aspartate 4-semialdehyde. Reaction R02291 (asd), as in step 2 of reaction sequence 8.
3. L-Aspartate 4-semialdehyde <=> L-Homoserine. L-Homoserine + NAD+ <=> L-Aspartate 4-semialdehyde + NADH + H+ (R01773, EC 1.1.1.3). Catalysed by homoserine dehydrogenase: hom (CSHOW_0211). Alternatively: L-Homoserine + NADP+ <=> L-Aspartate 4-semialdehyde + NADPH + H+ (R01775, EC 1.1.1.3). Catalysed by homoserine dehydrogenase: hom.
4. L-Homoserine <=> O-Phospho-L-homoserine. ATP + L-Homoserine <=> ADP + O-Phospho-L-homoserine (R01771, EC 2.7.1.39). Catalysed by homoserine kinase: thrB (CSHOW_0382).
5. O-Phospho-L-homoserine <=> L-Threonine. O-Phospho-L-homoserine + H2O <=> L-Threonine + Orthophosphate (R01466, EC 4.2.3.1). Catalysed by threonine synthase: thrC (CSHOW_0805).

Reaction sequence 14
1. UDP-N-acetyl-alpha-D-glucosamine <=> UDP-2-acetamido-2,6-dideoxy-beta-L-arabino-hexos-4-ulose. UDP-N-acetyl-alpha-D-glucosamine <=> UDP-2-acetamido-2,6-dideoxy-beta-L-arabino-hexos-4-ulose + H2O (R09697, EC 4.2.1.115). Catalysed by UDP-N-acetylglucosamine 4,6-dehydratase: pseB (CSHOW_1831).
2. UDP-2-acetamido-2,6-dideoxy-beta-L-arabino-hexos-4-ulose <=> UDP-4-amino-4,6-dideoxy-N-acetyl-beta-L-altrosamine. UDP-4-amino-4,6-dideoxy-N-acetyl-beta-L-altrosamine + 2-Oxoglutarate <=> UDP-2-acetamido-2,6-dideoxy-beta-L-arabino-hexos-4-ulose + L-Glutamate (R09825, EC 2.6.1.92). Catalysed by UDP-4-amino-4,6-dideoxy-L-N-acetyl-beta-L-altrosamine transaminase: pseC (CSHOW_1832).
3. UDP-4-amino-4,6-dideoxy-N-acetyl-beta-L-altrosamine <=> UDP-2,4-bis(acetamido)-2,4,6-trideoxy-beta-L-altropyranose. UDP-4-amino-4,6-dideoxy-N-acetyl-beta-L-altrosamine + Acetyl-CoA <=> UDP-2,4-bis(acetamido)-2,4,6-trideoxy-beta-L-altropyranose + CoA (R09842, EC 2.3.1.202). Catalysed by UDP-4-amino-4,6-dideoxy-N-acetyl-beta-L-altrosamine N-acetyltransferase: pseH (CSHOW_1836).
4. UDP-2,4-bis(acetamido)-2,4,6-trideoxy-beta-L-altropyranose <=> 2,4-Bis(acetamido)-2,4,6-trideoxy-beta-L-altropyranose. UDP-2,4-bis(acetamido)-2,4,6-trideoxy-beta-L-altropyranose + H2O <=> 2,4-Bis(acetamido)-2,4,6-trideoxy-beta-L-altropyranose + UDP (R09834, EC 3.6.1.57). Catalysed by UDP-2,4-diacetamido-2,4,6-trideoxy-beta-L-altropyranose hydrolase: pseG (CSHOW_1835).
5. 2,4-Bis(acetamido)-2,4,6-trideoxy-beta-L-altropyranose <=> Pseudaminic acid. 2,4-Bis(acetamido)-2,4,6-trideoxy-beta-L-altropyranose + Phosphoenolpyruvate + H2O <=> Pseudaminic acid + Orthophosphate (R09841, EC 2.5.1.97). Catalysed by pseudaminic acid synthase: pseI (CSHOW_1837).
6. Pseudaminic acid <=> CMP-pseudaminic acid. Pseudaminic acid + CTP <=> CMP-pseudaminic acid + Diphosphate (R09843, EC 2.7.7.81). Catalysed by pseudaminic acid cytidylyltransferase: pseF (CSHOW_1833).

Reaction sequence 15
1. IMP <=> Xanthosine 5'-phosphate. IMP + NAD+ + H2O <=> Xanthosine 5'-phosphate + NADH + H+ (R01130, EC 1.1.1.205). Catalysed by IMP dehydrogenase: guaB (CSHOW_0821).
2. Xanthosine 5'-phosphate <=> GMP. ATP + Xanthosine 5'-phosphate + Ammonia <=> AMP + Diphosphate + GMP (R01230, EC 6.3.5.2). Catalysed by GMP synthase (glutamine-hydrolysing): guaA (CSHOW_0548). Alternatively: ATP + Xanthosine 5'-phosphate + L-Glutamine + H2O <=> AMP + Diphosphate + GMP + L-Glutamate (R01231, EC 6.3.5.2). Catalysed by GMP synthase (glutamine-hydrolysing): guaA.
3. GMP <=> GDP. ATP + GMP <=> ADP + GDP (R00332, EC 2.7.4.8). Catalysed by guanylate kinase: gmk (CSHOW_1603).
4. GDP <=> GTP. ATP + GDP <=> ADP + GTP (R00330, EC 2.7.4.6). Catalysed by nucleoside-diphosphate kinase: ndk.

Reaction sequence 16
1. UMP <=> UDP. ATP + UMP <=> ADP + UDP (R00158, EC 2.7.4.22). Catalysed by uridylate kinase: pyrH (CSHOW_0622).
2. UDP <=> UTP. ATP + UDP <=> ADP + UTP (R00156, EC 2.7.4.6). Catalysed by nucleoside-diphosphate kinase: ndk.
3. UTP <=> CTP. ATP + UTP + Ammonia <=> ADP + Orthophosphate + CTP (R00571, EC 6.3.4.2). Catalysed by CTP synthase: pyrG (CSHOW_2039). Alternatively: ATP + UTP + L-Glutamine + H2O <=> ADP + Orthophosphate + CTP + L-Glutamate (R00573, EC 6.3.4.2). Catalysed by CTP synthase: pyrG.
4. CTP <=> CDP. ATP + CDP <=> ADP + CTP (R00570, EC 2.7.4.6). Catalysed by nucleoside-diphosphate kinase: ndk.

Reaction sequence 17
1. Sedoheptulose 7-phosphate <=> D-glycero-beta-D-manno-Heptose 7-phosphate (R05645, EC 5.3.1.28). Catalysed by D-sedoheptulose 7-phosphate isomerase: gmhA (CSHOW_1551).
2. D-glycero-beta-D-manno-Heptose 7-phosphate <=> D-glycero-beta-D-manno-Heptose 1,7-bisphosphate. ATP + D-glycero-beta-D-manno-Heptose 7-phosphate <=> ADP + D-glycero-beta-D-manno-Heptose 1,7-bisphosphate (R05646, EC 2.7.1.167). Catalysed by D-beta-D-heptose 7-phosphate kinase / D-beta-D-heptose 1-phosphate adenosyltransferase: waaE (CSHOW_1552).
3. D-glycero-beta-D-manno-Heptose 1,7-bisphosphate <=> D-glycero-beta-D-manno-Heptose 1-phosphate. D-glycero-beta-D-manno-Heptose 1,7-bisphosphate + H2O <=> D-glycero-beta-D-manno-Heptose 1-phosphate + Orthophosphate (R05647, EC 3.1.3.82). Catalysed by D-glycero-D-manno-heptose 1,7-bisphosphate phosphatase: gmhB (CSHOW_1554).
4. D-glycero-beta-D-manno-Heptose 1-phosphate <=> ADP-D-glycero-beta-D-manno-heptose. ATP + D-glycero-beta-D-manno-Heptose 1-phosphate <=> Diphosphate + ADP-D-glycero-beta-D-manno-heptose (R05644, EC 2.7.7.70). Catalysed by D-beta-D-heptose 7-phosphate kinase / D-beta-D-heptose 1-phosphate adenosyltransferase: waaE.
5. ADP-D-glycero-beta-D-manno-heptose <=> ADP-L-glycero-beta-D-manno-heptose (R05176, EC 5.1.3.20). Catalysed by ADP-L-glycero-D-manno-heptose 6-epimerase: waaD (CSHOW_1553).

Reaction sequence 18
1. D-Fructose 6-phosphate + D-Glyceraldehyde 3-phosphate <=> D-Erythrose 4-phosphate + D-Xylulose 5-phosphate (R01067, EC 2.2.1.1). Catalysed by transketolase: tkt (CSHOW_1947).
2. D-Erythrose 4-phosphate + D-Fructose 6-phosphate <=> Sedoheptulose 7-phosphate + D-Glyceraldehyde 3-phosphate. Sedoheptulose 7-phosphate + D-Glyceraldehyde 3-phosphate <=> D-Erythrose 4-phosphate + D-Fructose 6-phosphate (R08575, EC 2.2.1.2). Catalysed by transaldolase: tal (CSHOW_0260).
3. Sedoheptulose 7-phosphate + D-Glyceraldehyde 3-phosphate <=> D-Ribose 5-phosphate + D-Xylulose 5-phosphate (R01641, EC 2.2.1.1). Catalysed by transketolase: tkt.
4. D-Xylulose 5-phosphate <=> D-Ribulose 5-phosphate. D-Ribulose 5-phosphate <=> D-Xylulose 5-phosphate (R01529, EC 5.1.3.1). Catalysed by ribulose-phosphate 3-epimerase: rpe (CSHOW_1273).
5. D-Ribulose 5-phosphate <=> D-Ribose 5-phosphate. D-Ribose 5-phosphate <=> D-Ribulose 5-phosphate (R01056, EC 5.3.1.6). Catalysed by ribose 5-phosphate isomerase B: rpiB (CSHOW_0671).

Reaction sequence 19
1. Pantothenate <=> D-4'-Phosphopantothenate. ATP + Pantothenate <=> ADP + D-4'-Phosphopantothenate (R03018, EC 2.7.1.33). Catalysed by type III pantothenate kinase: coaX (CSHOW_0525).
2. D-4'-Phosphopantothenate <=> (R)-4'-Phosphopantothenoyl-L-cysteine. CTP + D-4'-Phosphopantothenate + L-Cysteine <=> CMP + Diphosphate + (R)-4'-Phosphopantothenoyl-L-cysteine (R04231, EC 6.3.2.5). Catalysed by phosphopantothenoylcysteine decarboxylase / phosphopantothenate---cysteine ligase: dfp (CSHOW_0882).
3. (R)-4'-Phosphopantothenoyl-L-cysteine <=> Pantetheine 4'-phosphate. (R)-4'-Phosphopantothenoyl-L-cysteine <=> Pantetheine 4'-phosphate + CO2 (R03269, EC 4.1.1.36). Catalysed by phosphopantothenoylcysteine decarboxylase / phosphopantothenate---cysteine ligase: dfp.
4. Pantetheine 4'-phosphate <=> Dephospho-CoA. ATP + Pantetheine 4'-phosphate <=> Diphosphate + Dephospho-CoA (R03035, EC 2.7.7.3). Catalysed by pantetheine-phosphate adenylyltransferase: coaD (CSHOW_1010).
5. Dephospho-CoA <=> CoA. ATP + Dephospho-CoA <=> ADP + CoA (R00130, EC 2.7.1.24). Catalysed by dephospho-CoA kinase: coaE (CSHOW_0057).

Reaction sequence 20
1. GTP <=> (8S)-3',8-Cyclo-7,8-dihydroguanosine 5'-triphosphate. GTP + S-Adenosyl-L-methionine + Reduced acceptor <=> (8S)-3',8-Cyclo-7,8-dihydroguanosine 5'-triphosphate + 5'-Deoxyadenosine + L-Methionine + Acceptor (R09394, EC 4.1.99.22). Catalysed by GTP 3',8-cyclase: moaA (CSHOW_0223).
2. (8S)-3',8-Cyclo-7,8-dihydroguanosine 5'-triphosphate <=> Precursor Z. (8S)-3',8-Cyclo-7,8-dihydroguanosine 5'-triphosphate + H2O <=> Precursor Z + Diphosphate (R11372, EC 4.6.1.17). Catalysed by cyclic pyranopterin monophosphate synthase: moaC (CSHOW_2008).
3. Precursor Z <=> Molybdopterin. Precursor Z + 2 Thiocarboxy-[sulfur-carrier protein] <=> Molybdopterin + 2 Sulfur-carrier protein (R09395, EC 2.8.1.12). Catalysed by molybdopterin synthase catalytic subunit: moaE (CSHOW_1767).
4. Molybdopterin <=> Adenylated molybdopterin. ATP + Molybdopterin <=> Diphosphate + Adenylated molybdopterin (R09726, EC 2.7.7.75). Catalysed by molybdopterin adenylyltransferase: mogA (CSHOW_0908).
5. Adenylated molybdopterin <=> Molybdoenzyme molybdenum cofactor. Adenylated molybdopterin + Molybdate <=> Molybdoenzyme molybdenum cofactor + AMP + H2O (R09735, EC 2.10.1.1). Catalysed by molybdopterin molybdotransferase: moeA1 (CSHOW_1014), moeA2 (CSHOW_1769).

Reaction sequence 21
1. Chorismate <=> 3-[(1-Carboxyvinyl)oxy]benzoate. Chorismate <=> 3-[(1-Carboxyvinyl)oxy]benzoate + H2O (R10666, EC 4.2.1.151). Catalysed by chorismate dehydratase: mqnA2 (CSHOW_1809).
2. 3-[(1-Carboxyvinyl)oxy]benzoate <=> 6-Amino-6-deoxyfutalosine. S-Adenosyl-L-methionine + 3-[(1-Carboxyvinyl)oxy]benzoate + H2O <=> 6-Amino-6-deoxyfutalosine + L-Methionine + HCO3- (R10667, EC 2.5.1.120). Catalysed by aminodeoxyfutalosine synthase: CSHOW_1378.
3. 6-Amino-6-deoxyfutalosine <=> Dehypoxanthine futalosine. 6-Amino-6-deoxyfutalosine + H2O <=> Dehypoxanthine futalosine + Adenine (R10668, EC 3.2.2.30). Catalysed by adenosylhomocysteine/aminodeoxyfutalosine nucleosidase: pfs (CSHOW_0369).
4. Dehypoxanthine futalosine <=> Cyclic dehypoxanthine futalosine. Dehypoxanthine futalosine + S-Adenosyl-L-methionine <=> Cyclic dehypoxanthine futalosine + 5'-Deoxyadenosine + L-Methionine (R08588, EC 1.21.98.1). Catalysed by cyclic dehypoxanthinyl futalosine synthase: mqnC (CSHOW_0690).
5. Cyclic dehypoxanthine futalosine <=> 1,4-Dihydroxy-6-naphthoate. Cyclic dehypoxanthine futalosine <=> 1,4-Dihydroxy-6-naphthoate + Glycerone (R08589, EC 4.1.99.29). Catalysed by 5,8-dihydroxy-2-naphthoate synthase: mqnD (CSHOW_1880).

Reaction sequence 22
1. IMP <=> N6-(1,2-Dicarboxyethyl)-AMP. GTP + IMP + L-Aspartate <=> GDP + Orthophosphate + N6-(1,2-Dicarboxyethyl)-AMP (R01135, EC 6.3.4.4). Catalysed by adenylosuccinate synthase: purA (CSHOW_1744).
2. N6-(1,2-Dicarboxyethyl)-AMP <=> AMP. N6-(1,2-Dicarboxyethyl)-AMP <=> Fumarate + AMP (R01083, EC 4.3.2.2). Catalysed by adenylosuccinate lyase: purB (CSHOW_0013).
3. AMP <=> ADP. ATP + AMP <=> 2 ADP (R00127, EC 2.7.4.3). Catalysed by adenylate kinase: adk (CSHOW_0632).
4. ADP <=> ATP. ATP + NDP <=> ADP + Nucleoside triphosphate (R00331, EC 2.7.4.6). Catalysed by nucleoside-diphosphate kinase: ndk.

Reaction sequence 23
1. D-Ribulose 5-phosphate <=> D-Arabinose 5-phosphate. D-Arabinose 5-phosphate <=> D-Ribulose 5-phosphate (R01530, EC 5.3.1.13). Catalysed by arabinose-5-phosphate isomerase: kpsF (CSHOW_0022).
2. D-Arabinose 5-phosphate <=> 3-Deoxy-D-manno-octulosonate 8-phosphate. 3-Deoxy-D-manno-octulosonate 8-phosphate + Orthophosphate <=> Phosphoenolpyruvate + D-Arabinose 5-phosphate + H2O (R03254, EC 2.5.1.55). Catalysed by 2-dehydro-3-deoxyphosphooctonate aldolase (KDO 8-P synthase): kdsA (CSHOW_1495).
3. 3-Deoxy-D-manno-octulosonate 8-phosphate <=> 3-Deoxy-D-manno-octulosonate. 3-Deoxy-D-manno-octulosonate 8-phosphate + H2O <=> 3-Deoxy-D-manno-octulosonate + Orthophosphate (R03350, EC 3.1.3.45). Catalysed by 3-deoxy-D-manno-octulosonate 8-phosphate phosphatase (KDO 8-P phosphatase): kdsC (CSHOW_0641).
4. 3-Deoxy-D-manno-octulosonate <=> CMP-3-deoxy-D-manno-octulosonate. CTP + 3-Deoxy-D-manno-octulosonate <=> Diphosphate + CMP-3-deoxy-D-manno-octulosonate (R03351, EC 2.7.7.38). Catalysed by 3-deoxy-manno-octulosonate cytidylyltransferase (CMP-KDO synthetase): kdsB (CSHOW_0806).

Reaction sequence 24
1. Tetrahydrofolate <=> 5,10-Methylenetetrahydrofolate. 5,10-Methylenetetrahydrofolate + Glycine + H2O <=> Tetrahydrofolate + L-Serine (R00945, EC 2.1.2.1). Catalysed by glycine hydroxymethyltransferase: glyA (CSHOW_0534).
2. 5,10-Methylenetetrahydrofolate <=> 5,10-Methenyltetrahydrofolate. 5,10-Methylenetetrahydrofolate + NADP+ <=> 5,10-Methenyltetrahydrofolate + NADPH (R01220, EC 1.5.1.5). Catalysed by methylenetetrahydrofolate dehydrogenase (NADP+) / methenyltetrahydrofolate cyclohydrolase: folD (CSHOW_0674).
3. 5,10-Methenyltetrahydrofolate <=> 10-Formyltetrahydrofolate. 5,10-Methenyltetrahydrofolate + H2O <=> 10-Formyltetrahydrofolate + H+ (R01655, EC 3.5.4.9). Catalysed by methylenetetrahydrofolate dehydrogenase (NADP+) / methenyltetrahydrofolate cyclohydrolase: folD.
4. 10-Formyltetrahydrofolate <=> Tetrahydrofolate. Tetrahydrofolate + Formate + ATP <=> ADP + Orthophosphate + 10-Formyltetrahydrofolate (R00943, EC 6.3.4.3). Catalysed by formate--tetrahydrofolate ligase: fhs (CSHOW_0319).

Reaction sequence 25
1. 3-Methyl-2-oxobutanoic acid + Acetyl-CoA <=> alpha-Isopropylmalate. alpha-Isopropylmalate + CoA <=> Acetyl-CoA + 3-Methyl-2-oxobutanoic acid + H2O (R01213, EC 2.3.3.13). Catalysed by 2-isopropylmalate synthase: CSHOW_1134, leuA (CSHOW_1504).
2. alpha-Isopropylmalate => (2R,3S)-3-Isopropylmalate. alpha-Isopropylmalate <=> 2-Isopropylmaleate + H2O (R03968, EC 4.2.1.33). Catalysed by 3-isopropylmalate/(R)-2-methylmalate dehydratase large subunit: leuC (CSHOW_1870); 3-isopropylmalate/(R)-2-methylmalate dehydratase small subunit: leuD (CSHOW_0848). Then: (2R,3S)-3-Isopropylmalate <=> 2-Isopropylmaleate + H2O (R04001, EC 4.2.1.33). Catalysed by 3-isopropylmalate/(R)-2-methylmalate dehydratase large subunit: leuC; 3-isopropylmalate/(R)-2-methylmalate dehydratase small subunit: leuD.
3. (2R,3S)-3-Isopropylmalate <=> 4-Methyl-2-oxopentanoate. (2R,3S)-3-Isopropylmalate + NAD+ <=> (2S)-2-Isopropyl-3-oxosuccinate + NADH + H+ (R04426, EC 1.1.1.85). Catalysed by 3-isopropylmalate dehydrogenase: leuB (CSHOW_0849). Then: 4-Methyl-2-oxopentanoate + CO2 <=> (2S)-2-Isopropyl-3-oxosuccinate (R01652). Non-enzymatic.

Reaction sequence 26 (genes listed for only part of it)
1. Acetyl-CoA <=> Malonyl-CoA. ATP + Acetyl-CoA + HCO3- <=> ADP + Orthophosphate + Malonyl-CoA (R00742, EC 6.4.1.2). Catalysed by acetyl-CoA carboxylase, biotin carboxylase subunit: accC (CSHOW_1819); acetyl-CoA carboxylase carboxyl transferase subunit alpha: accA (CSHOW_1641); acetyl-CoA carboxylase carboxyl transferase subunit beta: accD (CSHOW_0377); acetyl-CoA carboxylase biotin carboxyl carrier protein: accB (CSHOW_1820).
2. Malonyl-CoA <=> Malonyl-[acyl-carrier protein]. Malonyl-CoA + Acyl-carrier protein <=> CoA + Malonyl-[acyl-carrier protein] (R01626, EC 2.3.1.39). Catalysed by [acyl-carrier-protein] S-malonyltransferase: fabD (CSHOW_0368).
3. From the substrate of step 1: Acetyl-CoA <=> Acetyl-[acyl-carrier protein]. Reaction R01624. No gene is listed for this step.
4. Acetyl-[acyl-carrier protein] + Malonyl-[acyl-carrier protein] <=> Acetoacetyl-[acp]. Reaction R04355 (CSHOW_1366, CSHOW_1363, fabF), as in step 1 of reaction sequence 1.
- Alternative to steps 3-4: Acetyl-CoA + Malonyl-[acyl-carrier protein] <=> Acetoacetyl-[acp]. Acetyl-CoA + Malonyl-[acyl-carrier protein] <=> Acetoacetyl-[acp] + CoA + CO2 (R10707, EC 2.3.1.180). Catalysed by 3-oxoacyl-[acyl-carrier-protein] synthase III: fabH (CSHOW_0288).

Reaction sequence 27
1. 3-Phospho-D-glycerate <=> 3-Phosphonooxypyruvate. 3-Phospho-D-glycerate + NAD+ <=> 3-Phosphonooxypyruvate + NADH + H+ (R01513, EC 1.1.1.95). Catalysed by D-3-phosphoglycerate dehydrogenase / 2-oxoglutarate reductase: serA (CSHOW_0586).
2. 3-Phosphonooxypyruvate <=> O-Phospho-L-serine. O-Phospho-L-serine + 2-Oxoglutarate <=> 3-Phosphonooxypyruvate + L-Glutamate (R04173, EC 2.6.1.52). Catalysed by phosphoserine aminotransferase: serC (CSHOW_0284).
3. O-Phospho-L-serine <=> L-Serine. O-Phospho-L-serine + H2O <=> L-Serine + Orthophosphate (R00582, EC 3.1.3.3). Catalysed by phosphoserine phosphatase: serB (CSHOW_0259).

Reaction sequence 28
1. L-Glutamate <=> L-Glutamyl 5-phosphate. ATP + L-Glutamate <=> ADP + L-Glutamyl 5-phosphate (R00239, EC 2.7.2.11). Catalysed by glutamate 5-kinase: proB (CSHOW_0078).
2. L-Glutamyl 5-phosphate <=> L-Glutamate 5-semialdehyde. L-Glutamate 5-semialdehyde + Orthophosphate + NADP+ <=> L-Glutamyl 5-phosphate + NADPH + H+ (R03313, EC 1.2.1.41). Catalysed by glutamate-5-semialdehyde dehydrogenase: proA (CSHOW_0081).
3. L-Glutamate 5-semialdehyde <=> (S)-1-Pyrroline-5-carboxylate. L-Glutamate 5-semialdehyde <=> (S)-1-Pyrroline-5-carboxylate + H2O (R03314). Non-enzymatic.
4. (S)-1-Pyrroline-5-carboxylate <=> L-Proline. L-Proline + NADP+ <=> (S)-1-Pyrroline-5-carboxylate + NADPH + H+ (R01251, EC 1.5.1.2). Catalysed by pyrroline-5-carboxylate reductase: proC (CSHOW_0083).

Reaction sequence 29
1. Nitrate <=> Nitrite. Nitrite + Acceptor + H2O <=> Nitrate + Reduced acceptor (R00798, EC 1.7.99.-). Catalysed by nitrate reductase (cytochrome): napA (CSHOW_1440); nitrate reductase (cytochrome), electron transfer subunit: napB (CSHOW_1437). Alternatively: 2 Ferrocytochrome + Nitrate <=> 2 Ferricytochrome + Nitrite + H2O (R03071, EC 1.9.6.1). Catalysed by nitrate reductase (cytochrome): napA.
2. Nitrite <=> Ammonia. Ammonia + 2 H2O + 6 Ferricytochrome c <=> Nitrite + 6 Ferrocytochrome c + 6 H+ (R05712, EC 1.7.2.2). Catalysed by nitrite reductase (cytochrome c-552): nrfA (CSHOW_0251); cytochrome c nitrite reductase small subunit: nrfH (CSHOW_0250).

Reaction sequence 30
1. Phosphatidate <=> CDP-diacylglycerol. CTP + Phosphatidate <=> Diphosphate + CDP-diacylglycerol (R01799, EC 2.7.7.41). Catalysed by phosphatidate cytidylyltransferase: cdsA (CSHOW_1866), CSHOW_1892.
2. CDP-diacylglycerol <=> Phosphatidylserine. CDP-diacylglycerol + L-Serine <=> CMP + Phosphatidylserine (R01800, EC 2.7.8.8). Catalysed by CDP-diacylglycerol---serine O-phosphatidyltransferase: pssA (CSHOW_1505).
3. Phosphatidylserine <=> Phosphatidylethanolamine. Phosphatidylserine <=> Phosphatidylethanolamine + CO2 (R02055, EC 4.1.1.65). Catalysed by phosphatidylserine decarboxylase: psd (CSHOW_0661), CSHOW_1506.

Reaction sequence 31
1. Carbamoyl phosphate + L-Ornithine <=> L-Citrulline. Carbamoyl phosphate + L-Ornithine <=> Orthophosphate + L-Citrulline (R01398, EC 2.1.3.3). Catalysed by ornithine carbamoyltransferase: argF (CSHOW_0489).
2. L-Citrulline + L-Aspartate <=> N-(L-Arginino)succinate. ATP + L-Citrulline + L-Aspartate <=> AMP + Diphosphate + N-(L-Arginino)succinate (R01954, EC 6.3.4.5). Catalysed by argininosuccinate synthase: argG (CSHOW_1031).
3. N-(L-Arginino)succinate <=> L-Arginine + Fumarate. N-(L-Arginino)succinate <=> Fumarate + L-Arginine (R01086, EC 4.3.2.1). Catalysed by argininosuccinate lyase: argH (CSHOW_0576).

Reaction sequence 32
1. UDP-N-acetyl-alpha-D-glucosamine <=> UDP-2-acetamido-4-dehydro-2,6-dideoxyglucose. UDP-N-acetyl-alpha-D-glucosamine <=> UDP-2-acetamido-4-dehydro-2,6-dideoxyglucose + H2O (R10266, EC 4.2.1.135). Catalysed by UDP-N-acetylglucosamine 4,6-dehydratase: pglF (CSHOW_1513).
2. UDP-2-acetamido-4-dehydro-2,6-dideoxyglucose <=> UDP-2-acetamido-4-amino-2,4,6-trideoxy-alpha-D-glucose. UDP-2-acetamido-4-amino-2,4,6-trideoxy-alpha-D-glucose + 2-Oxoglutarate <=> UDP-2-acetamido-4-dehydro-2,6-dideoxyglucose + L-Glutamate (R04529, EC 2.6.1.34). Catalysed by UDP-N-acetylbacillosamine transaminase: pglE (CSHOW_1514).
3. UDP-2-acetamido-4-amino-2,4,6-trideoxy-alpha-D-glucose <=> UDP-N,N'-diacetylbacillosamine. UDP-2-acetamido-4-amino-2,4,6-trideoxy-alpha-D-glucose + Acetyl-CoA <=> UDP-N,N'-diacetylbacillosamine + CoA (R10099, EC 2.3.1.203). Catalysed by UDP-N-acetylbacillosamine N-acetyltransferase: pglD (CSHOW_1515).

Reaction sequence 33
1. GDP-mannose <=> GDP-4-dehydro-6-deoxy-D-mannose. GDP-mannose <=> GDP-4-dehydro-6-deoxy-D-mannose + H2O (R00888, EC 4.2.1.47). Catalysed by GDPmannose 4,6-dehydratase: CSHOW_1842.
2. GDP-4-dehydro-6-deoxy-D-mannose <=> GDP-6-deoxy-D-talose. GDP-6-deoxy-D-talose + NAD+ <=> GDP-4-dehydro-6-deoxy-D-mannose + NADH + H+ (R03396, EC 1.1.1.135). Catalysed by GDP-6-deoxy-D-talose 4-dehydrogenase: CSHOW_1843. Alternatively: GDP-6-deoxy-D-talose + NADP+ <=> GDP-4-dehydro-6-deoxy-D-mannose + NADPH + H+ (R03398, EC 1.1.1.135). Catalysed by GDP-6-deoxy-D-talose 4-dehydrogenase: CSHOW_1843.

Reaction sequence 34
1. L-Serine <=> O-Acetyl-L-serine. L-Serine + Acetyl-CoA <=> O-Acetyl-L-serine + CoA (R00586, EC 2.3.1.30). Catalysed by serine O-acetyltransferase: cysE (CSHOW_1275).
2. O-Acetyl-L-serine + Hydrogen sulfide <=> L-Cysteine. O-Acetyl-L-serine + Hydrogen sulfide <=> L-Cysteine + Acetate (R00897, EC 2.5.1.47). Catalysed by cysteine synthase: cysK (CSHOW_1276).

Reaction sequence 35
1. Acetyl-CoA <=> Acetyl phosphate. Acetyl-CoA + Orthophosphate <=> CoA + Acetyl phosphate (R00230, EC 2.3.1.8). Catalysed by phosphate acetyltransferase: pta (CSHOW_0999).
2. Acetyl phosphate <=> Acetate. ATP + Acetate <=> ADP + Acetyl phosphate (R00315, EC 2.7.2.1). Catalysed by acetate kinase: ackA (CSHOW_0998).

Reaction sequence 36
1. UDP-glucose <=> UDP-glucuronate. UDP-glucose + H2O + 2 NAD+ <=> UDP-glucuronate + 2 NADH + 2 H+ (R00286, EC 1.1.1.22). Catalysed by UDPglucose 6-dehydrogenase: ugd (CSHOW_1526).
2. UDP-glucuronate <=> UDP-D-galacturonate (R01385, EC 5.1.3.6). Catalysed by UDP-glucuronate 4-epimerase: CSHOW_1529.

Reaction sequence 37 (genes listed for only part of it)
1. Acetyl-CoA + Oxaloacetate <=> Citrate. Reaction R00351 (gltA), as in step 1 of reaction sequence 10.
2. Citrate <=> Isocitrate. Reaction R01325 (acnB), as in step 2 of reaction sequence 10. Then: Reaction R01900 (acnB), as in step 2 of reaction sequence 10. Alternatively: Reaction R01324 (acnB), as in step 2 of reaction sequence 10.
3. Isocitrate <=> 2-Oxoglutarate. Reaction R01899 (icd), as in step 3 of reaction sequence 10. Then: Reaction R00268 (icd), as in step 3 of reaction sequence 10. Alternatively: Reaction R00267 (icd), as in step 3 of reaction sequence 10.
4. 2-Oxoglutarate + Enzyme N6-(lipoyl)lysine => [Dihydrolipoyllysine-residue succinyltransferase] S-succinyldihydrolipoyllysine. Reaction R00621 then R03316 or R01700. No gene is listed for this step.
5. [Dihydrolipoyllysine-residue succinyltransferase] S-succinyldihydrolipoyllysine => Succinyl-CoA + Enzyme N6-(dihydrolipoyl)lysine. Reaction R02570. No gene is listed for this step.
6. Enzyme N6-(dihydrolipoyl)lysine <=> Enzyme N6-(lipoyl)lysine. Reaction R07618. No gene is listed for this step.
- Alternative to steps 4-5: 2-Oxoglutarate <=> Succinyl-CoA. 2 Reduced ferredoxin + Succinyl-CoA + CO2 + 2 H+ <=> 2 Oxidized ferredoxin + 2-Oxoglutarate + CoA (R01197, EC 1.2.7.11, 1.2.7.3). Catalysed by 2-oxoglutarate/2-oxoacid ferredoxin oxidoreductase subunit alpha: oorA (CSHOW_0945); 2-oxoglutarate/2-oxoacid ferredoxin oxidoreductase subunit beta: oorB (CSHOW_0946); 2-oxoglutarate ferredoxin oxidoreductase subunit delta: oorD (CSHOW_0944); 2-oxoglutarate ferredoxin oxidoreductase subunit gamma: oorC (CSHOW_0947).
7. Succinyl-CoA <=> Succinate. Reaction R00405 or R00432 or R00727 or R10343. No gene is listed for this step.
8. Succinate <=> Fumarate. Quinone + Succinate <=> Hydroquinone + Fumarate (R02164, EC 1.3.5.1). Catalysed by succinate dehydrogenase flavoprotein subunit: frdA (CSHOW_1472); succinate dehydrogenase iron-sulfur subunit: frdB (CSHOW_1471); succinate dehydrogenase subunit C: frdC (CSHOW_1473).
9. Fumarate <=> (S)-Malate. (S)-Malate <=> Fumarate + H2O (R01082, EC 4.2.1.2). Catalysed by fumarate hydratase subunit alpha: CSHOW_1912; fumarate hydratase subunit beta: CSHOW_1911; fumarate hydratase, class II: fumC (CSHOW_0920).
10. (S)-Malate <=> Oxaloacetate. (S)-Malate + NAD+ <=> Oxaloacetate + NADH + H+ (R00342, EC 1.1.1.37). Catalysed by malate dehydrogenase: mdh (CSHOW_0942).

Reaction sequence 38 (genes listed for only part of it)
1. 5-Phospho-alpha-D-ribose 1-diphosphate + L-Glutamine <=> 5-Phosphoribosylamine. 5-Phosphoribosylamine + Diphosphate + L-Glutamate <=> L-Glutamine + 5-Phospho-alpha-D-ribose 1-diphosphate + H2O (R01072, EC 2.4.2.14). Catalysed by amidophosphoribosyltransferase: purF (CSHOW_0202).
2. 5-Phosphoribosylamine <=> 5'-Phosphoribosylglycinamide. ATP + 5-Phosphoribosylamine + Glycine <=> ADP + Orthophosphate + 5'-Phosphoribosylglycinamide (R04144, EC 6.3.4.13). Catalysed by phosphoribosylamine---glycine ligase: purD (CSHOW_0556).
3. 5'-Phosphoribosylglycinamide <=> 5'-Phosphoribosyl-N-formylglycinamide. 10-Formyltetrahydrofolate + 5'-Phosphoribosylglycinamide <=> Tetrahydrofolate + 5'-Phosphoribosyl-N-formylglycinamide (R04325, EC 2.1.2.2). Catalysed by phosphoribosylglycinamide formyltransferase 1: purN (CSHOW_0138).
4. 5'-Phosphoribosyl-N-formylglycinamide <=> 2-(Formamido)-N1-(5'-phosphoribosyl)acetamidine. ATP + 5'-Phosphoribosyl-N-formylglycinamide + L-Glutamine + H2O <=> ADP + Orthophosphate + 2-(Formamido)-N1-(5'-phosphoribosyl)acetamidine + L-Glutamate (R04463, EC 6.3.5.3). Catalysed by phosphoribosylformylglycinamidine synthase subunit PurS: purS (CSHOW_0990); phosphoribosylformylglycinamidine synthase subunit PurQ / glutaminase: purQ (CSHOW_0989); phosphoribosylformylglycinamidine synthase subunit PurL: purL (CSHOW_1179).
5. 2-(Formamido)-N1-(5'-phosphoribosyl)acetamidine <=> Aminoimidazole ribotide. ATP + 2-(Formamido)-N1-(5'-phosphoribosyl)acetamidine <=> ADP + Orthophosphate + Aminoimidazole ribotide (R04208, EC 6.3.3.1). Catalysed by phosphoribosylformylglycinamidine cyclo-ligase: purM (CSHOW_0056).
6. Aminoimidazole ribotide <=> 5-Carboxyamino-1-(5-phospho-D-ribosyl)imidazole. Reaction R07404. No gene is listed for this step.
7. 5-Carboxyamino-1-(5-phospho-D-ribosyl)imidazole <=> 1-(5-Phospho-D-ribosyl)-5-amino-4-imidazolecarboxylate (R07405, EC 5.4.99.18). Catalysed by 5-(carboxyamino)imidazole ribonucleotide mutase: purE (CSHOW_0706).
8. 1-(5-Phospho-D-ribosyl)-5-amino-4-imidazolecarboxylate <=> 1-(5'-Phosphoribosyl)-5-amino-4-(N-succinocarboxamide)-imidazole. ATP + 1-(5-Phospho-D-ribosyl)-5-amino-4-imidazolecarboxylate + L-Aspartate <=> ADP + Orthophosphate + 1-(5'-Phosphoribosyl)-5-amino-4-(N-succinocarboxamide)-imidazole (R04591, EC 6.3.2.6). Catalysed by phosphoribosylaminoimidazole-succinocarboxamide synthase: purC (CSHOW_0991).
9. 1-(5'-Phosphoribosyl)-5-amino-4-(N-succinocarboxamide)-imidazole <=> 1-(5'-Phosphoribosyl)-5-amino-4-imidazolecarboxamide. 1-(5'-Phosphoribosyl)-5-amino-4-(N-succinocarboxamide)-imidazole <=> Fumarate + 1-(5'-Phosphoribosyl)-5-amino-4-imidazolecarboxamide (R04559, EC 4.3.2.2). Catalysed by adenylosuccinate lyase: purB.
10. 1-(5'-Phosphoribosyl)-5-amino-4-imidazolecarboxamide <=> 1-(5'-Phosphoribosyl)-5-formamido-4-imidazolecarboxamide. 10-Formyltetrahydrofolate + 1-(5'-Phosphoribosyl)-5-amino-4-imidazolecarboxamide <=> Tetrahydrofolate + 1-(5'-Phosphoribosyl)-5-formamido-4-imidazolecarboxamide (R04560, EC 2.1.2.3). Catalysed by phosphoribosylaminoimidazolecarboxamide formyltransferase / IMP cyclohydrolase: purH (CSHOW_1176).
11. 1-(5'-Phosphoribosyl)-5-formamido-4-imidazolecarboxamide <=> IMP. IMP + H2O <=> 1-(5'-Phosphoribosyl)-5-formamido-4-imidazolecarboxamide (R01127, EC 3.5.4.10). Catalysed by phosphoribosylaminoimidazolecarboxamide formyltransferase / IMP cyclohydrolase: purH.

Reaction sequence 39 (genes listed for only part of it)
1. Acetyl-CoA <=> Pyruvate. 2 Reduced ferredoxin + Acetyl-CoA + CO2 + 2 H+ <=> 2 Oxidized ferredoxin + Pyruvate + CoA (R01196, EC 1.2.7.1, 1.2.7.11). Catalysed by 2-oxoglutarate/2-oxoacid ferredoxin oxidoreductase subunit alpha: oorA; 2-oxoglutarate/2-oxoacid ferredoxin oxidoreductase subunit beta: oorB; pyruvate-ferredoxin/flavodoxin oxidoreductase: por (CSHOW_1721). Alternatively: Pyruvate + CoA + Oxidized flavodoxin <=> Acetyl-CoA + CO2 + Reduced flavodoxin (R10866, EC 1.2.8.1). Catalysed by pyruvate-ferredoxin/flavodoxin oxidoreductase: por.
2. Pyruvate <=> Phosphoenolpyruvate. Reaction R00199 or R00206. No gene is listed for this step.
3. Phosphoenolpyruvate <=> Oxaloacetate. Reaction R00345. No gene is listed for this step.
- Alternative to steps 2-3: Pyruvate <=> Oxaloacetate. ATP + Pyruvate + HCO3- <=> ADP + Orthophosphate + Oxaloacetate (R00344, EC 6.4.1.1). Catalysed by pyruvate carboxylase subunit A: pycA (CSHOW_1022); pyruvate carboxylase subunit B: pycB (CSHOW_0570).
4. Oxaloacetate <=> (S)-Malate. Reaction R00342 (mdh), as in step 10 of reaction sequence 37.
5. (S)-Malate <=> Fumarate. Reaction R01082 (CSHOW_1912, CSHOW_1911, fumC), as in step 9 of reaction sequence 37.
6. Fumarate <=> Succinate. Reaction R02164 (frdA, frdB, frdC), as in step 8 of reaction sequence 37.
7. Succinate <=> Succinyl-CoA. Reaction R00405. No gene is listed for this step.

Name of this pathway: Metabolic pathways - Campylobacter showae
KEGG pathway csho01100
